A KEGG organism pathway
Organism: Serratia nevei (Prokaryotes > Bacteria > Enterobacteria > Serratia) (part 1 of 2)
Genes are placed on KEGG's reference pathway by orthology. The organism may not use every step.

Reaction sequence 1
(1) beta-D-Glucose 6-phosphate <=> D-Glucono-1,5-lactone 6-phosphate. beta-D-Glucose 6-phosphate + NADP+ <=> D-Glucono-1,5-lactone 6-phosphate + NADPH + H+ (R02736, EC 1.1.1.363, 1.1.1.49). Catalysed by glucose-6-phosphate 1-dehydrogenase: zwf (OI978_18630). Alternatively: beta-D-Glucose 6-phosphate + NAD+ <=> D-Glucono-1,5-lactone 6-phosphate + NADH + H+ (R10907, EC 1.1.1.363, 1.1.1.388). Catalysed by glucose-6-phosphate 1-dehydrogenase: zwf; NAD+ dependent glucose-6-phosphate dehydrogenase: OI978_06010.
(2) D-Glucono-1,5-lactone 6-phosphate <=> 6-Phospho-D-gluconate. D-Glucono-1,5-lactone 6-phosphate + H2O <=> 6-Phospho-D-gluconate (R02035, EC 3.1.1.31). Catalysed by 6-phosphogluconolactonase: pgl (OI978_00100), OI978_09155.
(3) 6-Phospho-D-gluconate <=> D-Ribulose 5-phosphate. 6-Phospho-D-gluconate + NADP+ <=> D-Ribulose 5-phosphate + CO2 + NADPH + H+ (R01528, EC 1.1.1.44). Catalysed by 6-phosphogluconate dehydrogenase: gndA (OI978_25765). Alternatively: 6-Phospho-D-gluconate + NAD+ <=> D-Ribulose 5-phosphate + CO2 + NADH + H+ (R10221, EC 1.1.1.343). Catalysed by 6-phosphogluconate dehydrogenase: gndA.
(4) D-Ribulose 5-phosphate <=> D-Xylulose 5-phosphate (R01529, EC 5.1.3.1). Catalysed by ribulose-phosphate 3-epimerase: rpe (OI978_08035).
(5) From the product of step 3: D-Ribulose 5-phosphate <=> D-Ribose 5-phosphate. D-Ribose 5-phosphate <=> D-Ribulose 5-phosphate (R01056, EC 5.3.1.6). Catalysed by ribose 5-phosphate isomerase A: rpiA (OI978_11215).
(6) D-Ribose 5-phosphate + D-Xylulose 5-phosphate <=> Sedoheptulose 7-phosphate + D-Glyceraldehyde 3-phosphate. Sedoheptulose 7-phosphate + D-Glyceraldehyde 3-phosphate <=> D-Ribose 5-phosphate + D-Xylulose 5-phosphate (R01641, EC 2.2.1.1). Catalysed by transketolase: tkt (OI978_11060), tkt (OI978_14405), OI978_15305, OI978_15310.
(7) Sedoheptulose 7-phosphate + D-Glyceraldehyde 3-phosphate <=> D-Erythrose 4-phosphate + D-Fructose 6-phosphate (R08575, EC 2.2.1.2). Catalysed by transaldolase: tal (OI978_03290), tal (OI978_14410).
(8) D-Erythrose 4-phosphate + D-Xylulose 5-phosphate <=> D-Fructose 6-phosphate + D-Glyceraldehyde 3-phosphate. D-Fructose 6-phosphate + D-Glyceraldehyde 3-phosphate <=> D-Erythrose 4-phosphate + D-Xylulose 5-phosphate (R01067, EC 2.2.1.1). Catalysed by transketolase: tkt, OI978_15305, OI978_15310.
(9) D-Fructose 6-phosphate <=> alpha-D-Glucose 6-phosphate. alpha-D-Glucose 6-phosphate <=> D-Fructose 6-phosphate (R13199, EC 5.3.1.9). Catalysed by glucose-6-phosphate isomerase: pgi (OI978_08650).
(10) alpha-D-Glucose 6-phosphate <=> beta-D-Glucose 6-phosphate (R02739, EC 5.1.3.15, 5.3.1.9). Catalysed by glucose-6-phosphate 1-epimerase: OI978_18830; glucose-6-phosphate isomerase: pgi.

Reaction sequence 2
(1) Phenylacetic acid <=> Phenylacetyl-CoA. ATP + Phenylacetic acid + CoA <=> AMP + Diphosphate + Phenylacetyl-CoA (R02539, EC 6.2.1.30). Catalysed by phenylacetate-CoA ligase: paaF (OI978_16945).
(2) Phenylacetyl-CoA <=> 2-(1,2-Epoxy-1,2-dihydrophenyl)acetyl-CoA. Phenylacetyl-CoA + Oxygen + NADPH + H+ <=> 2-(1,2-Epoxy-1,2-dihydrophenyl)acetyl-CoA + H2O + NADP+ (R09838, EC 1.14.13.149). Catalysed by ring-1,2-phenylacetyl-CoA epoxidase subunit PaaA: paaA (OI978_16995); ring-1,2-phenylacetyl-CoA epoxidase subunit PaaB: paaB (OI978_16990); ring-1,2-phenylacetyl-CoA epoxidase subunit PaaC: paaC (OI978_16985); ring-1,2-phenylacetyl-CoA epoxidase subunit PaaD: paaJ (OI978_16980); ring-1,2-phenylacetyl-CoA epoxidase subunit PaaE: paaK (OI978_16975).
(3) 2-(1,2-Epoxy-1,2-dihydrophenyl)acetyl-CoA <=> 2-Oxepin-2(3H)-ylideneacetyl-CoA (R09837, EC 5.3.3.18). Catalysed by 2-(1,2-epoxy-1,2-dihydrophenyl)acetyl-CoA isomerase: paaG (OI978_16965).
(4) 2-Oxepin-2(3H)-ylideneacetyl-CoA <=> 3-Oxo-5,6-dehydrosuberyl-CoA semialdehyde. 2-Oxepin-2(3H)-ylideneacetyl-CoA + H2O <=> 3-Oxo-5,6-dehydrosuberyl-CoA semialdehyde (R09836, EC 3.3.2.12). Catalysed by oxepin-CoA hydrolase / 3-oxo-5,6-dehydrosuberyl-CoA semialdehyde dehydrogenase: paaZ (OI978_17000).
(5) 3-Oxo-5,6-dehydrosuberyl-CoA semialdehyde <=> 3-Oxo-5,6-dehydrosuberyl-CoA. 3-Oxo-5,6-dehydrosuberyl-CoA semialdehyde + NADP+ + H2O <=> 3-Oxo-5,6-dehydrosuberyl-CoA + NADPH + H+ (R09820, EC 1.2.1.91). Catalysed by oxepin-CoA hydrolase / 3-oxo-5,6-dehydrosuberyl-CoA semialdehyde dehydrogenase: paaZ.
(6) 3-Oxo-5,6-dehydrosuberyl-CoA <=> 5-Carboxy-2-pentenoyl-CoA. 3-Oxo-5,6-dehydrosuberyl-CoA + CoA <=> 5-Carboxy-2-pentenoyl-CoA + Acetyl-CoA (R09839, EC 2.3.1.223). Catalysed by 3-oxo-5,6-didehydrosuberyl-CoA/3-oxoadipyl-CoA thiolase: pcaF (OI978_16950); 2-(1,2-epoxy-1,2-dihydrophenyl)acetyl-CoA isomerase: paaG.
(7) 5-Carboxy-2-pentenoyl-CoA <=> (3S)-3-Hydroxyadipyl-CoA. 5-Carboxy-2-pentenoyl-CoA + H2O <=> (3S)-3-Hydroxyadipyl-CoA (R06942, EC 4.2.1.17). Catalysed by enoyl-CoA hydratase: OI978_16970; 3-hydroxyacyl-CoA dehydrogenase / enoyl-CoA hydratase / 3-hydroxybutyryl-CoA epimerase: fadJ (OI978_15020); 3-hydroxyacyl-CoA dehydrogenase / enoyl-CoA hydratase / 3-hydroxybutyryl-CoA epimerase / enoyl-CoA isomerase: fadB (OI978_05295).
(8) (3S)-3-Hydroxyadipyl-CoA <=> 3-Oxoadipyl-CoA. (3S)-3-Hydroxyadipyl-CoA + NAD+ <=> 3-Oxoadipyl-CoA + NADH + H+ (R06941, EC 1.1.1.157, 1.1.1.35). Catalysed by 3-hydroxybutyryl-CoA dehydrogenase: OI978_03825, OI978_16960, OI978_24490; 3-hydroxyacyl-CoA dehydrogenase / enoyl-CoA hydratase / 3-hydroxybutyryl-CoA epimerase: fadJ; 3-hydroxyacyl-CoA dehydrogenase / enoyl-CoA hydratase / 3-hydroxybutyryl-CoA epimerase / enoyl-CoA isomerase: fadB.
(9) 3-Oxoadipyl-CoA <=> Succinyl-CoA. Succinyl-CoA + Acetyl-CoA <=> CoA + 3-Oxoadipyl-CoA (R00829, EC 2.3.1.16, 2.3.1.174). Catalysed by acetyl-CoA acyltransferase: fadA (OI978_05300), fadI (OI978_15015); 3-oxo-5,6-didehydrosuberyl-CoA/3-oxoadipyl-CoA thiolase: pcaF.

Reaction sequence 3
(1) Nicotinate <=> 6-Hydroxynicotinate. Nicotinate + H2O + 2 Ferricytochrome <=> 6-Hydroxynicotinate + 2 Ferrocytochrome + 2 H+ (R09473, EC 1.17.2.1). Catalysed by nicotinate dehydrogenase subunit A: OI978_19660; nicotinate dehydrogenase subunit B: OI978_19665.
(2) 6-Hydroxynicotinate <=> 2,5-Dihydroxypyridine. 6-Hydroxynicotinate + NADH + Oxygen + H+ <=> 2,5-Dihydroxypyridine + NAD+ + CO2 + H2O (R08764, EC 1.14.13.114). Catalysed by 6-hydroxynicotinate 3-monooxygenase: OI978_19645.
(3) 2,5-Dihydroxypyridine <=> N-Formylmaleamic acid. 2,5-Dihydroxypyridine + Oxygen <=> N-Formylmaleamic acid (R09125, EC 1.13.11.9). Catalysed by 2,5-dihydroxypyridine 5,6-dioxygenase: OI978_19650.
(4) N-Formylmaleamic acid <=> Maleamate. N-Formylmaleamic acid + H2O <=> Maleamate + Formate (R09126, EC 3.5.1.106). Catalysed by N-formylmaleamate deformylase: OI978_19640.
(5) Maleamate <=> Maleic acid. Maleic acid + Ammonia <=> Maleamate + H2O (R03540, EC 3.5.1.107). Catalysed by maleamate amidohydrolase: OI978_19630.
(6) Maleic acid <=> Fumarate (R01087, EC 5.2.1.1). Catalysed by maleate isomerase: OI978_19635.

Reaction sequence 4 (genes listed for only part of it)
(1) Oxaloacetate + Propanoyl-CoA <=> 2-Methylcitrate. 2-Methylcitrate + CoA <=> Propanoyl-CoA + Oxaloacetate + H2O (R00931, EC 2.3.3.5). Catalysed by 2-methylcitrate synthase: prpC (OI978_26515).
(2) 2-Methylcitrate <=> 2-Methyl-trans-aconitate. Reaction R11263. No gene is listed for this step.
(3) 2-Methyl-trans-aconitate <=> (Z)-But-2-ene-1,2,3-tricarboxylate. Reaction R11264. No gene is listed for this step.
- Alternative to steps 2-3: 2-Methylcitrate <=> (Z)-But-2-ene-1,2,3-tricarboxylate. 2-Methylcitrate <=> (Z)-But-2-ene-1,2,3-tricarboxylate + H2O (R04424, EC 4.2.1.79). Catalysed by 2-methylcitrate dehydratase: OI978_26510.
(4) (Z)-But-2-ene-1,2,3-tricarboxylate <=> (2S,3R)-3-Hydroxybutane-1,2,3-tricarboxylate. (2S,3R)-3-Hydroxybutane-1,2,3-tricarboxylate <=> (Z)-But-2-ene-1,2,3-tricarboxylate + H2O (R04425, EC 4.2.1.99). Catalysed by aconitate hydratase 2 / 2-methylisocitrate dehydratase: acnB (OI978_10800); aconitate hydratase A / 2-methylisocitrate dehydratase: acnA (OI978_22005).
(5) (2S,3R)-3-Hydroxybutane-1,2,3-tricarboxylate <=> Succinate. (2S,3R)-3-Hydroxybutane-1,2,3-tricarboxylate <=> Pyruvate + Succinate (R00409, EC 4.1.3.30). Catalysed by isocitrate/methylisocitrate lyase: aceA (OI978_08550); methylisocitrate lyase: prpB (OI978_26520).
(6) Succinate <=> Fumarate. Quinone + Succinate <=> Hydroquinone + Fumarate (R02164, EC 1.3.5.1). Catalysed by succinate dehydrogenase flavoprotein subunit: sdhA (OI978_00340); succinate dehydrogenase iron-sulfur subunit: OI978_00335; succinate dehydrogenase cytochrome b subunit: sdhC (OI978_00350); succinate dehydrogenase membrane anchor subunit: sdhD (OI978_00345); succinate dehydrogenase flavoprotein subunit: frdA (OI978_04830); succinate dehydrogenase iron-sulfur subunit: OI978_04835; succinate dehydrogenase subunit C: frdC (OI978_04840); succinate dehydrogenase subunit D: frdD (OI978_04845).
(7) Fumarate <=> (S)-Malate. (S)-Malate <=> Fumarate + H2O (R01082, EC 4.2.1.2). Catalysed by fumarate hydratase, class I: fumA (OI978_10740); fumarate hydratase, class II: fumC (OI978_19470).
(8) (S)-Malate <=> Oxaloacetate. (S)-Malate + NAD+ <=> Oxaloacetate + NADH + H+ (R00342, EC 1.1.1.37). Catalysed by malate dehydrogenase: mdh (OI978_04550). Alternatively: (S)-Malate + Quinone <=> Oxaloacetate + Hydroquinone (R00361, EC 1.1.5.4). Catalysed by malate dehydrogenase (quinone): OI978_26205.

Reaction sequence 5
(1) 3,4-Dihydroxyphenylacetate <=> 2-Hydroxy-5-carboxymethylmuconate semialdehyde. 3,4-Dihydroxyphenylacetate + Oxygen <=> 2-Hydroxy-5-carboxymethylmuconate semialdehyde (R03303, EC 1.13.11.15). Catalysed by 3,4-dihydroxyphenylacetate 2,3-dioxygenase: hpaD (OI978_03640).
(2) 2-Hydroxy-5-carboxymethylmuconate semialdehyde <=> 5-Carboxymethyl-2-hydroxymuconate. 2-Hydroxy-5-carboxymethylmuconate semialdehyde + NAD+ + H2O <=> 5-Carboxymethyl-2-hydroxymuconate + NADH + H+ (R04418, EC 1.2.1.60). Catalysed by 5-carboxymethyl-2-hydroxymuconic-semialdehyde dehydrogenase: hpaE (OI978_03645).
(3) 5-Carboxymethyl-2-hydroxymuconate <=> 5-Carboxy-2-oxohept-3-enedioate (R04379, EC 5.3.3.10). Catalysed by 5-carboxymethyl-2-hydroxymuconate isomerase: OI978_03635.
(4) 5-Carboxy-2-oxohept-3-enedioate <=> 2-Hydroxyhepta-2,4-dienedioate. 5-Carboxy-2-oxohept-3-enedioate <=> 2-Hydroxyhepta-2,4-dienedioate + CO2 (R04380, EC 4.1.1.68). Catalysed by 5-oxopent-3-ene-1,2,5-tricarboxylate decarboxylase / 2-hydroxyhepta-2,4-diene-1,7-dioate isomerase: OI978_03650, OI978_03655.
(5) 2-Hydroxyhepta-2,4-dienedioate <=> 2-Oxohept-3-enedioate. 2-Oxohept-3-enedioate <=> 2-Hydroxyhepta-2,4-dienedioate (R04134, EC 5.3.3.-). Catalysed by 5-oxopent-3-ene-1,2,5-tricarboxylate decarboxylase / 2-hydroxyhepta-2,4-diene-1,7-dioate isomerase: OI978_03650, OI978_03655.

Reaction sequence 6
(1) beta-D-Glucose 6-phosphate <=> D-Glucono-1,5-lactone 6-phosphate. Reaction R02736 (zwf), as in step 1 of reaction sequence 1.
(2) D-Glucono-1,5-lactone 6-phosphate <=> 6-Phospho-D-gluconate. Reaction R02035 (pgl, OI978_09155), as in step 2 of reaction sequence 1.
(3) 6-Phospho-D-gluconate <=> 2-Dehydro-3-deoxy-6-phospho-D-gluconate. 6-Phospho-D-gluconate <=> 2-Dehydro-3-deoxy-6-phospho-D-gluconate + H2O (R02036, EC 4.2.1.12). Catalysed by phosphogluconate dehydratase: edd (OI978_08565).
(4) 2-Dehydro-3-deoxy-6-phospho-D-gluconate <=> D-Glyceraldehyde 3-phosphate + Pyruvate (R05605, EC 4.1.2.14). Catalysed by 2-dehydro-3-deoxyphosphogluconate aldolase / (4S)-4-hydroxy-2-oxoglutarate aldolase: OI978_08560, OI978_18635.

Reaction sequence 7
(1) Sulfate <=> Adenylyl sulfate. ATP + Sulfate <=> Diphosphate + Adenylyl sulfate (R00529, EC 2.7.7.4). Catalysed by sulfate adenylyltransferase subunit 1: cysN (OI978_02655); sulfate adenylyltransferase subunit 2: cysD (OI978_02660).
(2) Adenylyl sulfate <=> 3'-Phosphoadenylyl sulfate. ATP + Adenylyl sulfate <=> ADP + 3'-Phosphoadenylyl sulfate (R00509, EC 2.7.1.25). Catalysed by adenylylsulfate kinase: cysC (OI978_02650).
(3) 3'-Phosphoadenylyl sulfate <=> Sulfite. Thioredoxin + 3'-Phosphoadenylyl sulfate <=> Thioredoxin disulfide + Sulfite + Adenosine 3',5'-bisphosphate (R02021, EC 1.8.4.8). Catalysed by phosphoadenosine phosphosulfate reductase: OI978_02675.
(4) Sulfite <=> Hydrogen sulfide. Hydrogen sulfide + 3 NADP+ + 3 H2O <=> Sulfite + 3 NADPH + 3 H+ (R00858, EC 1.8.1.2). Catalysed by sulfite reductase (NADPH) flavoprotein alpha-component: cysJ (OI978_02685); sulfite reductase (NADPH) hemoprotein beta-component: cysI (OI978_02680).

Reaction sequence 8
(1) Nitrate <=> Nitrite. Nitrite + Acceptor + H2O <=> Nitrate + Reduced acceptor (R00798, EC 1.7.99.-). Catalysed by nitrate reductase / nitrite oxidoreductase, alpha subunit: OI978_18070; nitrate reductase / nitrite oxidoreductase, beta subunit: narH (OI978_18075); nitrate reductase gamma subunit: narI (OI978_18085). Alternatively: Nitrate + Hydroquinone <=> Nitrite + Quinone + H2O (R09497, EC 1.7.5.1). Catalysed by nitrate reductase / nitrite oxidoreductase, alpha subunit: OI978_18070; nitrate reductase / nitrite oxidoreductase, beta subunit: narH; nitrate reductase gamma subunit: narI.
(2) Nitrite <=> Ammonia. Ammonia + 3 NAD+ + 2 H2O <=> Nitrite + 3 NADH + 3 H+ (R00787, EC 1.7.1.15). Catalysed by nitrite reductase (NADH) large subunit: nirB (OI978_08060); nitrite reductase (NADH) small subunit: nirD (OI978_08055).

Reaction sequence 9
(1) Acetyl-CoA <=> Acetyl phosphate. Acetyl-CoA + Orthophosphate <=> CoA + Acetyl phosphate (R00230, EC 2.3.1.8). Catalysed by phosphate acetyltransferase: pta (OI978_15325).
(2) Acetyl phosphate <=> Acetate. ATP + Acetate <=> ADP + Acetyl phosphate (R00315, EC 2.7.2.1). Catalysed by acetate kinase: ackA (OI978_15330).

Reaction sequence 10 (genes listed for only part of it)
(1) Acetyl-CoA <=> Pyruvate. 2 Reduced ferredoxin + Acetyl-CoA + CO2 + 2 H+ <=> 2 Oxidized ferredoxin + Pyruvate + CoA (R01196, EC 1.2.7.1). Catalysed by pyruvate-ferredoxin/flavodoxin oxidoreductase: nifJ (OI978_21370). Alternatively: Pyruvate + CoA + Oxidized flavodoxin <=> Acetyl-CoA + CO2 + Reduced flavodoxin (R10866, EC 1.2.8.1). Catalysed by pyruvate-ferredoxin/flavodoxin oxidoreductase: nifJ.
(2) Pyruvate <=> Phosphoenolpyruvate. ATP + Pyruvate + H2O <=> AMP + Phosphoenolpyruvate + Orthophosphate (R00199, EC 2.7.9.2). Catalysed by pyruvate, water dikinase: ppsA (OI978_22235).
(3) Phosphoenolpyruvate <=> Oxaloacetate. Orthophosphate + Oxaloacetate <=> H2O + Phosphoenolpyruvate + CO2 (R00345, EC 4.1.1.31). Catalysed by phosphoenolpyruvate carboxylase: ppc (OI978_07180).
(4) Oxaloacetate <=> (S)-Malate. Reaction R00342 (mdh), as in step 8 of reaction sequence 4.
(5) (S)-Malate <=> Fumarate. Reaction R01082 (fumA, fumC), as in step 7 of reaction sequence 4.
(6) Fumarate <=> Succinate. Reaction R02164 (sdhA, OI978_00335, sdhC, sdhD, frdA, OI978_04835, frdC, frdD), as in step 6 of reaction sequence 4.
(7) Succinate <=> Succinyl-CoA. ATP + Succinate + CoA <=> ADP + Orthophosphate + Succinyl-CoA (R00405, EC 6.2.1.5). Catalysed by succinyl-CoA synthetase alpha subunit: sucD (OI978_00315); succinyl-CoA synthetase beta subunit: sucC (OI978_00320).
(8) Succinyl-CoA <=> 2-Oxoglutarate. Reaction R01197. No gene is listed for this step.
(9) 2-Oxoglutarate <=> Isocitrate. Isocitrate + NADP+ <=> 2-Oxoglutarate + CO2 + NADPH + H+ (R00267, EC 1.1.1.42). Catalysed by isocitrate dehydrogenase: icd (OI978_22965).
(10) Isocitrate <=> cis-Aconitate. Isocitrate <=> cis-Aconitate + H2O (R01900, EC 4.2.1.3). Catalysed by aconitate hydratase: acnA; aconitate hydratase 2 / 2-methylisocitrate dehydratase: acnB.
(11) cis-Aconitate <=> Citrate. Citrate <=> cis-Aconitate + H2O (R01325, EC 4.2.1.3). Catalysed by aconitate hydratase: acnA; aconitate hydratase 2 / 2-methylisocitrate dehydratase: acnB.
(12) Citrate <=> (3S)-Citryl-CoA. Reaction R01322. No gene is listed for this step.
(13) (3S)-Citryl-CoA <=> Oxaloacetate + Acetyl-CoA. Reaction R00354. No gene is listed for this step.

Reaction sequence 11 (genes listed for only part of it)
(1) CO2 + D-Ribulose 1,5-bisphosphate <=> 3-Phospho-D-glycerate. Reaction R00024. No gene is listed for this step.
(2) 3-Phospho-D-glycerate <=> 3-Phospho-D-glyceroyl phosphate. ATP + 3-Phospho-D-glycerate <=> ADP + 3-Phospho-D-glyceroyl phosphate (R01512, EC 2.7.2.3). Catalysed by phosphoglycerate kinase: pgk (OI978_11135).
(3) 3-Phospho-D-glyceroyl phosphate <=> D-Glyceraldehyde 3-phosphate. D-Glyceraldehyde 3-phosphate + Orthophosphate + NAD+ <=> 3-Phospho-D-glyceroyl phosphate + NADH + H+ (R01061, EC 1.2.1.12). Catalysed by glyceraldehyde 3-phosphate dehydrogenase (phosphorylating): gap (OI978_16610), gapA (OI978_18835).
(4) D-Glyceraldehyde 3-phosphate <=> Glycerone phosphate (R01015, EC 5.3.1.1). Catalysed by triosephosphate isomerase (TIM): tpiA (OI978_07060).
(5) D-Glyceraldehyde 3-phosphate + Glycerone phosphate <=> D-Fructose 1,6-bisphosphate. D-Fructose 1,6-bisphosphate <=> Glycerone phosphate + D-Glyceraldehyde 3-phosphate (R01068, EC 4.1.2.13). Catalysed by fructose-bisphosphate aldolase, class II: fbaA (OI978_11140); fructose-bisphosphate aldolase, class I: fbaB (OI978_14055).
(6) D-Fructose 1,6-bisphosphate <=> D-Fructose 6-phosphate. D-Fructose 1,6-bisphosphate + H2O <=> D-Fructose 6-phosphate + Orthophosphate (R00762, EC 3.1.3.11). Catalysed by fructose-1,6-bisphosphatase II: glpX (OI978_07095); fructose-1,6-bisphosphatase I: fbp (OI978_04575).
(7) D-Fructose 6-phosphate + D-Glyceraldehyde 3-phosphate <=> D-Erythrose 4-phosphate + D-Xylulose 5-phosphate. Reaction R01067 (tkt, OI978_15305, OI978_15310), as in step 8 of reaction sequence 1.
(8) D-Erythrose 4-phosphate + Glycerone phosphate <=> Sedoheptulose 1,7-bisphosphate. Sedoheptulose 1,7-bisphosphate <=> Glycerone phosphate + D-Erythrose 4-phosphate (R01829, EC 4.1.2.13). Catalysed by fructose-bisphosphate aldolase, class II: fbaA; fructose-bisphosphate aldolase, class I: fbaB.
(9) From the product of step 7: D-Erythrose 4-phosphate + D-Fructose 6-phosphate <=> Sedoheptulose 7-phosphate + D-Glyceraldehyde 3-phosphate. Reaction R08575 (tal), as in step 7 of reaction sequence 1.
(10) From the product of step 8: Sedoheptulose 1,7-bisphosphate <=> Sedoheptulose 7-phosphate. Reaction R01845. No gene is listed for this step.
(11) Sedoheptulose 7-phosphate + D-Glyceraldehyde 3-phosphate <=> D-Ribose 5-phosphate + D-Xylulose 5-phosphate. Reaction R01641 (tkt, OI978_15305, OI978_15310), as in step 6 of reaction sequence 1.
(12) D-Ribose 5-phosphate <=> D-Ribulose 5-phosphate. Reaction R01056 (rpiA), as in step 5 of reaction sequence 1.
(13) From the product of step 11: D-Xylulose 5-phosphate <=> D-Ribulose 5-phosphate. Reaction R01529 (rpe), as in step 4 of reaction sequence 1.
(14) D-Ribulose 5-phosphate <=> D-Ribulose 1,5-bisphosphate. Reaction R01523. No gene is listed for this step.

Reaction sequence 12 (genes listed for only part of it)
(1) L-Lysine <=> Cadaverine. L-Lysine <=> Cadaverine + CO2 (R00462, EC 4.1.1.18). Catalysed by lysine decarboxylase: OI978_12535, cadA (OI978_12555).
(2) Cadaverine <=> 5-Aminopentanal. Reaction R12214. No gene is listed for this step.
(3) 5-Aminopentanal <=> 5-Aminopentanoate. 5-Aminopentanal + NAD+ + H2O <=> 5-Aminopentanoate + NADH + H+ (R12215, EC 1.2.1.19). Catalysed by aminobutyraldehyde dehydrogenase: OI978_13430, patD (OI978_13455).
(4) 5-Aminopentanoate <=> 5-Oxopentanoate. 5-Aminopentanoate + 2-Oxoglutarate <=> 5-Oxopentanoate + L-Glutamate (R02274, EC 2.6.1.48). Catalysed by 4-aminobutyrate aminotransferase / (S)-3-amino-2-methylpropionate transaminase / 5-aminovalerate transaminase: OI978_00910.
(5) 5-Oxopentanoate <=> Glutarate. 5-Oxopentanoate + NAD+ + H2O <=> Glutarate + NADH + H+ (R02401, EC 1.2.1.20). Catalysed by succinate-semialdehyde dehydrogenase / glutarate-semialdehyde dehydrogenase: OI978_09505, OI978_11105, gabD (OI978_16880), OI978_20635.
(6) Glutarate + 2-Oxoglutarate <=> (S)-2-Hydroxyglutarate + Succinate. Reaction R12216. No gene is listed for this step.
(7) (S)-2-Hydroxyglutarate <=> 2-Oxoglutarate. (S)-2-Hydroxyglutarate + Quinone <=> 2-Oxoglutarate + Hydroquinone (R12217, EC 1.1.5.13). Catalysed by (S)-2-hydroxyglutarate dehydrogenase: lhgO (OI978_23380).

Reaction sequence 13 (genes listed for only part of it)
(1) D-Galacturonate <=> D-Tagaturonate (R01983, EC 5.3.1.12). Catalysed by glucuronate isomerase: uxaC (OI978_09445).
(2) D-Tagaturonate <=> D-Altronate. Reaction R02555. No gene is listed for this step.
(3) D-Altronate <=> 2-Dehydro-3-deoxy-D-gluconate. D-Altronate <=> 2-Dehydro-3-deoxy-D-gluconate + H2O (R01540, EC 4.2.1.7). Catalysed by altronate hydrolase: OI978_09450.
(4) 2-Dehydro-3-deoxy-D-gluconate <=> 2-Dehydro-3-deoxy-6-phospho-D-gluconate. ATP + 2-Dehydro-3-deoxy-D-gluconate <=> ADP + 2-Dehydro-3-deoxy-6-phospho-D-gluconate (R01541, EC 2.7.1.45). Catalysed by 2-dehydro-3-deoxygluconokinase: OI978_06325, OI978_07375.
(5) 2-Dehydro-3-deoxy-6-phospho-D-gluconate <=> Pyruvate + D-Glyceraldehyde 3-phosphate. Reaction R05605 (OI978_08560, OI978_18635), as in step 4 of reaction sequence 6.

Reaction sequence 14 (genes listed for only part of it)
(1) L-Aspartate <=> 4-Phospho-L-aspartate. ATP + L-Aspartate <=> ADP + 4-Phospho-L-aspartate (R00480, EC 2.7.2.4). Catalysed by aspartate kinase: lysC (OI978_08640); bifunctional aspartokinase / homoserine dehydrogenase 1: thrA (OI978_03320); bifunctional aspartokinase / homoserine dehydrogenase 2: OI978_07170.
(2) 4-Phospho-L-aspartate <=> L-Aspartate 4-semialdehyde. L-Aspartate 4-semialdehyde + Orthophosphate + NADP+ <=> 4-Phospho-L-aspartate + NADPH + H+ (R02291, EC 1.2.1.11). Catalysed by aspartate-semialdehyde dehydrogenase: asd (OI978_07805).
(3) L-Aspartate 4-semialdehyde <=> L-2,4-Diaminobutanoate. L-Glutamate + L-Aspartate 4-semialdehyde <=> 2-Oxoglutarate + L-2,4-Diaminobutanoate (R06977, EC 2.6.1.76). Catalysed by diaminobutyrate-2-oxoglutarate transaminase: OI978_20135.
(4) L-2,4-Diaminobutanoate <=> N(gamma)-Acetyldiaminobutyrate. Reaction R06978. No gene is listed for this step.
(5) N(gamma)-Acetyldiaminobutyrate <=> Ectoine. Reaction R06979. No gene is listed for this step.

Reaction sequence 15 (genes listed for only part of it)
(1) Ascorbate <=> L-Ascorbate 6-phosphate. Protein N(pi)-phospho-L-histidine + Ascorbate <=> Protein histidine + L-Ascorbate 6-phosphate (R07671, EC 2.7.1.194). Catalysed by ascorbate PTS system EIIA or EIIAB component: OI978_15290; ascorbate PTS system EIIB component: OI978_15295; ascorbate PTS system EIIC component: OI978_15300.
(2) L-Ascorbate 6-phosphate <=> 3-Dehydro-L-gulonate 6-phosphate. Reaction R07677. No gene is listed for this step.
(3) 3-Dehydro-L-gulonate 6-phosphate <=> L-Xylulose 5-phosphate. Reaction R07125. No gene is listed for this step.
(4) L-Xylulose 5-phosphate <=> L-Ribulose 5-phosphate. L-Ribulose 5-phosphate <=> L-Xylulose 5-phosphate (R03244, EC 5.1.3.22). Catalysed by L-ribulose-5-phosphate 3-epimerase: OI978_16080.
(5) L-Ribulose 5-phosphate <=> D-Xylulose 5-phosphate (R05850, EC 5.1.3.4). Catalysed by L-ribulose-5-phosphate 4-epimerase: araD (OI978_16085).

Further reactions
- Acetyl-CoA <=> Malonyl-CoA. ATP + Acetyl-CoA + HCO3- <=> ADP + Orthophosphate + Malonyl-CoA (R00742, EC 6.4.1.2). Catalysed by acetyl-CoA carboxylase, biotin carboxylase subunit: accC (OI978_08940); acetyl-CoA carboxylase carboxyl transferase subunit alpha: accA (OI978_12530); acetyl-CoA carboxylase carboxyl transferase subunit beta: accD (OI978_15210); acetyl-CoA carboxylase biotin carboxyl carrier protein: accB (OI978_08945).
- 3-Hydroxypropionyl-CoA <=> Propenoyl-CoA. 3-Hydroxypropionyl-CoA <=> Propenoyl-CoA + H2O (R03045, EC 4.2.1.17). Catalysed by enoyl-CoA hydratase: OI978_16970; 3-hydroxyacyl-CoA dehydrogenase / enoyl-CoA hydratase / 3-hydroxybutyryl-CoA epimerase: fadJ; 3-hydroxyacyl-CoA dehydrogenase / enoyl-CoA hydratase / 3-hydroxybutyryl-CoA epimerase / enoyl-CoA isomerase: fadB.
- Propenoyl-CoA <=> Propanoyl-CoA. Propanoyl-CoA + NADP+ <=> Propenoyl-CoA + NADPH + H+ (R00919, EC 1.3.1.-). Catalysed by acrylyl-CoA reductase (NADPH): OI978_08965.
- Crotonoyl-CoA <=> (S)-3-Hydroxybutanoyl-CoA. (S)-3-Hydroxybutanoyl-CoA <=> Crotonoyl-CoA + H2O (R03026, EC 4.2.1.17). Catalysed by enoyl-CoA hydratase: OI978_16970; 3-hydroxyacyl-CoA dehydrogenase / enoyl-CoA hydratase / 3-hydroxybutyryl-CoA epimerase: fadJ; 3-hydroxyacyl-CoA dehydrogenase / enoyl-CoA hydratase / 3-hydroxybutyryl-CoA epimerase / enoyl-CoA isomerase: fadB.
- (S)-3-Hydroxybutanoyl-CoA <=> Acetoacetyl-CoA. (S)-3-Hydroxybutanoyl-CoA + NAD+ <=> Acetoacetyl-CoA + NADH + H+ (R01975, EC 1.1.1.35). Catalysed by 3-hydroxyacyl-CoA dehydrogenase / enoyl-CoA hydratase / 3-hydroxybutyryl-CoA epimerase: fadJ; 3-hydroxyacyl-CoA dehydrogenase / enoyl-CoA hydratase / 3-hydroxybutyryl-CoA epimerase / enoyl-CoA isomerase: fadB.
- Acetoacetyl-CoA <=> Acetyl-CoA. 2 Acetyl-CoA <=> CoA + Acetoacetyl-CoA (R00238, EC 2.3.1.16, 2.3.1.9). Catalysed by acetyl-CoA C-acetyltransferase: OI978_03830; acetyl-CoA acyltransferase: fadA, fadI.
- 2-Hydroxymuconate <=> gamma-Oxalocrotonate (R03966, EC 5.3.2.6). Catalysed by 4-oxalocrotonate tautomerase: OI978_26125.
- Acetaldehyde <=> Acetyl-CoA. Acetaldehyde + CoA + NAD+ <=> Acetyl-CoA + NADH + H+ (R00228, EC 1.2.1.10). Catalysed by acetaldehyde dehydrogenase / alcohol dehydrogenase: adhE (OI978_18980).
- 2-Hydroxy-5-methyl-cis,cis-muconate <=> 2-Oxo-5-methyl-cis-muconate (R05389, EC 5.3.2.6). Catalysed by 4-oxalocrotonate tautomerase: OI978_26125.
- Oxaloacetate + Acetyl-CoA <=> Citrate. Citrate + CoA <=> Acetyl-CoA + H2O + Oxaloacetate (R00351, EC 2.3.3.1, 2.3.3.5). Catalysed by citrate synthase: OI978_00355; 2-methylcitrate synthase: prpC.
- Isocitrate <=> Oxalosuccinate. Isocitrate + NADP+ <=> Oxalosuccinate + NADPH + H+ (R01899, EC 1.1.1.42). Catalysed by isocitrate dehydrogenase: icd.
- Oxalosuccinate <=> 2-Oxoglutarate. Oxalosuccinate <=> 2-Oxoglutarate + CO2 (R00268, EC 1.1.1.42). Catalysed by isocitrate dehydrogenase: icd.
- 2-Oxoglutarate <=> L-Glutamate. L-Glutamate + NADP+ + H2O <=> 2-Oxoglutarate + Ammonia + NADPH + H+ (R00248, EC 1.4.1.13, 1.4.1.3, 1.4.1.4). Catalysed by glutamate dehydrogenase (NAD(P)+): OI978_20385; glutamate dehydrogenase (NADP+): gdhA (OI978_07520); glutamate synthase (NADPH) large chain: gltB (OI978_09310); glutamate synthase (NADPH) small chain: OI978_09305.
- L-Lysine <=> D-Lysine (R00460, EC 5.1.1.10). Catalysed by amino-acid racemase: OI978_14780.
- Delta1-Piperideine-2-carboxylate <=> L-Pipecolate. L-Pipecolate + NADP+ <=> Delta1-Piperideine-2-carboxylate + NADPH + H+ (R02203, EC 1.5.1.21). Catalysed by delta1-piperideine-2-carboxylate reductase: OI978_24470.
- 2-Oxoadipate <=> (R)-2-Hydroxyglutarate. 2-Oxoadipate + Oxygen <=> (R)-2-Hydroxyglutarate + CO2 (R13011, EC 1.13.11.93). Catalysed by 2-oxoadipate dioxygenase/decarboxylase: OI978_24925.
- (R)-2-Hydroxyglutarate <=> 2-Oxoglutarate (R13036, EC 1.1.-.-). Catalysed by (R)-2-hydroxyglutarate dehydrogenase: OI978_22220.
- Glycine <=> L-Serine. 5,10-Methylenetetrahydrofolate + Glycine + H2O <=> Tetrahydrofolate + L-Serine (R00945, EC 2.1.2.1). Catalysed by glycine hydroxymethyltransferase: OI978_13475.
- Hydroxypyruvate <=> D-Glycerate. D-Glycerate + NAD+ <=> Hydroxypyruvate + NADH + H+ (R01388, EC 1.1.1.81). Catalysed by glyoxylate/hydroxypyruvate/2-ketogluconate reductase: ghrB (OI978_06335); glyoxylate/hydroxypyruvate reductase: ghrA (OI978_23525).
- D-Glycerate <=> 2-Phospho-D-glycerate. D-Glycerate + ATP <=> 2-Phospho-D-glycerate + ADP (R08572, EC 2.7.1.165). Catalysed by glycerate 2-kinase: OI978_01105, OI978_01205.
- 2-Phospho-D-glycerate <=> Phosphoenolpyruvate. 2-Phospho-D-glycerate <=> Phosphoenolpyruvate + H2O (R00658, EC 4.2.1.11). Catalysed by enolase 1/2/3: eno (OI978_02740), eno (OI978_20150).
- trans-Cinnamate <=> cis-3-(3-Carboxyethenyl)-3,5-cyclohexadiene-1,2-diol. trans-Cinnamate + Oxygen + NADH + H+ <=> cis-3-(3-Carboxyethenyl)-3,5-cyclohexadiene-1,2-diol + NAD+ (R06783, EC 1.14.12.19). Catalysed by 3-phenylpropionate/trans-cinnamate dioxygenase ferredoxin reductase component: OI978_11015.
- 4-Methylbenzyl alcohol <=> p-Tolualdehyde. 4-Methylbenzyl alcohol + NAD+ <=> p-Tolualdehyde + NADH + H+ (R05282, EC 1.1.1.90). Catalysed by aryl-alcohol dehydrogenase: OI978_10215.
- 2-Methylbenzyl alcohol <=> 2-Methylbenzaldehyde. 2-Methylbenzyl alcohol + NAD+ <=> 2-Methylbenzaldehyde + NADH + H+ (R05348, EC 1.1.1.90). Catalysed by aryl-alcohol dehydrogenase: OI978_10215.
- 3-Methylbenzyl alcohol <=> 3-Methylbenzaldehyde. 3-Methylbenzyl alcohol + NAD+ <=> 3-Methylbenzaldehyde + NADH + H+ (R05347, EC 1.1.1.90). Catalysed by aryl-alcohol dehydrogenase: OI978_10215.
- Acetate <=> Acetyl-CoA. ATP + Acetate + CoA <=> AMP + Diphosphate + Acetyl-CoA (R00235, EC 6.2.1.1). Catalysed by acetyl-CoA synthetase: acs (OI978_05020).
- 10-Formyltetrahydrofolate <=> 5,10-Methenyltetrahydrofolate. 5,10-Methenyltetrahydrofolate + H2O <=> 10-Formyltetrahydrofolate + H+ (R01655, EC 3.5.4.9). Catalysed by methylenetetrahydrofolate dehydrogenase (NADP+) / methenyltetrahydrofolate cyclohydrolase: folD (OI978_01000).
- 5,10-Methenyltetrahydrofolate <=> 5,10-Methylenetetrahydrofolate. 5,10-Methylenetetrahydrofolate + NADP+ <=> 5,10-Methenyltetrahydrofolate + NADPH (R01220, EC 1.5.1.5). Catalysed by methylenetetrahydrofolate dehydrogenase (NADP+) / methenyltetrahydrofolate cyclohydrolase: folD.
- 5,10-Methylenetetrahydrofolate <=> 5-Methyltetrahydrofolate. 5-Methyltetrahydrofolate + NAD+ <=> 5,10-Methylenetetrahydrofolate + NADH + H+ (R07168, EC 1.5.1.54). Catalysed by methylenetetrahydrofolate reductase (NADH): metF (OI978_07175).
- (2R)-3-Sulfolactate <=> 3-Sulfopyruvate. (2R)-3-Sulfolactate + NAD+ <=> 3-Sulfopyruvate + NADH + H+ (R07136, EC 1.1.1.37). Catalysed by malate dehydrogenase: mdh.
- 3-Oxopropanoate <=> Acetyl-CoA. 3-Oxopropanoate + CoA + NAD+ <=> Acetyl-CoA + CO2 + NADH + H+ (R00705, EC 1.2.1.18, 1.2.1.27). Catalysed by malonate-semialdehyde dehydrogenase (acetylating) / methylmalonate-semialdehyde dehydrogenase: OI978_03745, OI978_07675.
- 3-Oxopropanoate <=> Acetyl-CoA. 3-Oxopropanoate + CoA + NADP+ <=> Acetyl-CoA + CO2 + NADPH + H+ (R00706, EC 1.2.1.18). Catalysed by malonate-semialdehyde dehydrogenase (acetylating) / methylmalonate-semialdehyde dehydrogenase: OI978_03745, OI978_07675.
- D-Fructose 6-phosphate <=> D-Fructose 1,6-bisphosphate. ATP + D-Fructose 6-phosphate <=> ADP + D-Fructose 1,6-bisphosphate (R00756, EC 2.7.1.11). Catalysed by 6-phosphofructokinase 1: pfkA (OI978_07050).
- Oxaloacetate <=> Phosphoenolpyruvate. ATP + Oxaloacetate <=> ADP + Phosphoenolpyruvate + CO2 (R00341, EC 4.1.1.49). Catalysed by phosphoenolpyruvate carboxykinase (ATP): pckA (OI978_07955), pckA (OI978_22720).
- (S)-Malate <=> Pyruvate + CO2. (S)-Malate + NADP+ <=> Pyruvate + CO2 + NADPH + H+ (R00216, EC 1.1.1.40). Catalysed by malate dehydrogenase (oxaloacetate-decarboxylating)(NADP+): maeB (OI978_14450).
- Benzyl alcohol <=> Benzaldehyde. Benzyl alcohol + NAD+ <=> Benzaldehyde + NADH + H+ (R01763, EC 1.1.1.90). Catalysed by aryl-alcohol dehydrogenase: OI978_10215.
- Thiosulfate <=> Tetrathionate. 2 Thiosulfate + 2 Ferricytochrome c <=> Tetrathionate + 2 Ferrocytochrome c (R00029, EC 1.8.2.2). Catalysed by thiosulfate dehydrogenase: OI978_13465.
- Glycolate <=> Glyoxylate. Glycolate + NADP+ <=> Glyoxylate + NADPH + H+ (R00465, EC 1.1.1.79). Catalysed by glyoxylate/hydroxypyruvate/2-ketogluconate reductase: ghrB; glyoxylate/hydroxypyruvate reductase: ghrA.
- (S)-Malate <=> Glyoxylate. (S)-Malate + CoA <=> Acetyl-CoA + H2O + Glyoxylate (R00472, EC 2.3.3.9). Catalysed by malate synthase: aceB (OI978_08545).
- Pyruvate <=> Phosphoenolpyruvate. ATP + Pyruvate <=> ADP + Phosphoenolpyruvate (R00200, EC 2.7.1.40). Catalysed by pyruvate kinase: pyk (OI978_18620), pykF (OI978_22165).
- Phosphonoacetaldehyde <=> Acetaldehyde. Phosphonoacetaldehyde + H2O <=> Acetaldehyde + Orthophosphate (R00747, EC 3.11.1.1). Catalysed by phosphonoacetaldehyde hydrolase: OI978_22530.
- Pyruvate <=> Acetyl-CoA. Pyruvate + CoA + NAD+ <=> Acetyl-CoA + CO2 + NADH + H+ (R00209, EC 1.2.1.104). Catalysed by pyruvate dehydrogenase E1 component: aceE (OI978_10785), aceE (OI978_17225); dihydrolipoyl dehydrogenase: OI978_07220, lpdA (OI978_10795); pyruvate dehydrogenase E2 component (dihydrolipoyllysine-residue acetyltransferase): aceF (OI978_10790).

The pathway described above: Microbial metabolism in diverse environments - Serratia nevei
KEGG pathway snev01120
Class: Pathway map
